Cardiolipin Biosynthesis CL(18:0/20:5(5Z,8Z,11Z,14Z,17Z)/20:4(5Z,8Z,11Z,14Z)/22:5(4Z,7Z,10Z,13Z,16Z)) (SMP0290699)

Organism: Mus musculus
Category: Metabolite Pathway / Metabolic

Reactions among these elements
1. Dihydroxyacetone phosphate + NADH => Glycerol 3-phosphate + NAD; catalysed by Glycerol-3-phosphate dehydrogenase [NAD(+)], cytoplasmic (Gpd1)
2. CDP-DG(18:0/20:5(5Z,8Z,11Z,14Z,17Z)) + Glycerol 3-phosphate => PGP(18:0/20:5(5Z,8Z,11Z,14Z,17Z)) + Cytidine monophosphate; catalysed by CDP-diacylglycerol--glycerol-3-phosphate 3-phosphatidyltransferase, mitochondrial
3. LysoPA(18:0/0:0) + Eicosapentaenoyl-CoA => Coenzyme A + PA(18:0/20:5(5Z,8Z,11Z,14Z,17Z)); catalysed by 1-Acyl-sn-glycerol-3-phosphate acyltransferase epsilon

Proteins
Glycerol-3-phosphate dehydrogenase [NAD(+)], cytoplasmic (Gpd1, P13707); Glycerol-3-phosphate dehydrogenase [NAD(+)], cytoplasmic (Gpd1, Q5DTS5); 1-Acyl-sn-glycerol-3-phosphate acyltransferase epsilon (Agpat5, Q9D1E8); 1-acyl-sn-glycerol-3-phosphate acyltransferase epsilon (Agpat5, Q8CGN6); Phosphatidate cytidylyltransferase 2 (Cds2, Q99L43); Phosphatidate cytidylyltransferase 2 (Cds2, Q6NSU1); CDP-diacylglycerol--glycerol-3-phosphate 3-phosphatidyltransferase, mitochondrial (Pgs1, Q8BHF7); CDP-diacylglycerol--glycerol-3-phosphate 3-phosphatidyltransferase, mitochondrial (Pgs1, Q8R4R7); Phosphatidylglycerophosphatase and protein-tyrosine phosphatase 1 (Ptpmt1, Q66GT5); Phosphatidylglycerophosphatase and protein-tyrosine phosphatase 1 (Ptpmt1, Q9D622); Glycerol-3-phosphate acyltransferase; Cardiolipin synthase

Genes in the diagram
Gpam, Crls1

Metabolites
CDP-DG(18:0/20:5(5Z,8Z,11Z,14Z,17Z)); CDP-DG(20:4(5Z,8Z,11Z,14Z)/22:5(4Z,7Z,10Z,13Z,16Z)); Coenzyme A; Cytidine monophosphate; Cytidine triphosphate; Dihydroxyacetone phosphate; Eicosapentaenoyl-CoA; Glycerol 3-phosphate; Heptadecanoyl-CoA; Hydrogen Ion; LysoPA(18:0/0:0); NAD; NADH; PA(18:0/20:5(5Z,8Z,11Z,14Z,17Z)); PG(16:0/16:0); PGP(18:0/20:5(5Z,8Z,11Z,14Z,17Z)); Phosphate; Pyrophosphate; Water

Description
Cardiolipin (CL) is an important component of the inner mitochondrial membrane where it constitutes about 20% of the total lipid composition. It is essential for the optimal function of numerous enzymes that are involved in mitochondrial energy metabolism (Wikipedia). Cardiolipin biosynthesis occurs mainly in the mitochondria, but there also exists an alternative synthesis route for CDP-diacylglycerol that takes place in the endoplasmic reticulum. This second route may supplement this pathway. All membrane-localized enzymes are coloured dark green in the image. First, dihydroxyacetone phosphate (or glycerone phosphate) from glycolysis is used by the cytosolic enzyme glycerol-3-phosphate dehydrogenase [NAD(+)] to synthesize sn-glycerol 3-phosphate. Second, the mitochondrial outer membrane enzyme glycerol-3-phosphate acyltransferase esterifies an acyl-group to the sn-1 position of sn-glycerol 3-phosphate to form 1-acyl-sn-glycerol 3-phosphate (lysophosphatidic acid or LPA). Third, the enzyme 1-acyl-sn-glycerol-3-phosphate acyltransferase converts LPA into phosphatidic acid (PA or 1,2-diacyl-sn-glycerol 3-phosphate) by esterifying an acyl-group to the sn-2 position of the glycerol backbone. PA is then transferred to the inner mitochondrial membrane to continue cardiolipin synthesis. Fourth, magnesium-dependent phosphatidate cytidylyltransferase catalyzes the conversion of PA into CDP-diacylglycerol. Fifth, CDP-diacylglycerol--glycerol-3-phosphate 3-phosphatidyltransferase synthesizes phosphatidylglycerophosphate (PGP). Sixth, phosphatidylglycerophosphatase and protein-tyrosine phosphatase dephosphorylates PGP to form phosphatidylglycerol (PG). Last, cardiolipin synthase catalyzes the synthesis of cardiolipin by transferring a phosphatidyl group from a second CDP-diacylglycerol to PG. It requires a divalent metal cation cofactor.

References
PMID 3027100, PMID 3755721, PMID 3015943, PMID 1721057, PMID 16682971, PMID 16141072